EMBL GEMs Lactobacillus intestinalis DSM 6629: Transport, Outer Membrane
Organism: Lactobacillus intestinalis DSM 6629
5 reactions and 1 gene.
The model file names no subsystems; reactions are grouped by the subsystem or pathway that their identifiers have in BiGG, VMH, KEGG or MetaCyc, so a group may be only a fragment of its pathway.

1. 3OXOADPt LPAREN ex RPAREN (3OXOADPt_ex)
   3-Oxoadipate [extracellular space] <-> 3-Oxoadipate [periplasm]

2. Fe-enterobactin transport via ton system (extracellular) (FEENTERtonex)
   Fe-enterobactin [extracellular space] + H+ [periplasm] -> H+ [cytosol] + Fe-enterobactin [periplasm]

3. 4-hydroxyphenylacetate transport via diffusion (extracellular to periplasm) (HPAtex)
   4-Hydroxyphenylacetate [extracellular space] <-> 4-Hydroxyphenylacetate [periplasm]
   Genes: KBW87_RS00845 [WP_057809337_1]

4. Salmochelin S4 Fe III transport via ton system extracellular (SALCHS4FEtonex)
   H+ [periplasm] + Salmochelin-S4-Fe-III [extracellular space] -> H+ [cytosol] + Salmochelin-S4-Fe-III [periplasm]

5. Uridine transport via diffusion (extracellular to periplasm) (URItex)
   Uridine [extracellular space] <-> Uridine [periplasm]